KBase model GCF_000018405.1, a genome-scale metabolic model of Desulfosudis oleivorans Hxd3: subsystems with one or two reactions
The model file names no subsystems; reactions are grouped by the subsystem or pathway that their identifiers have in BiGG, VMH, KEGG or MetaCyc, so a group may be only a fragment of its pathway.

Benzoate degradation
1. (S)-3-Hydroxybutanoyl-CoA:NADP+ oxidoreductase, EC 1.1.1.157
   NADP + (S)-3-Hydroxybutyryl-CoA ⇌ NADPH + H+ + Acetoacetyl-CoA  (cytosol)
   Genes: DOLE_RS01350 and DOLE_RS15955 and DOLE_RS08640 and DOLE_RS04275
2. 4-Carboxymethylbut-3-en-4-olide enol-lactonohydrolase, EC 3.1.1.24
   H2O + 3-oxoadipate-enol-lactone → H+ + 3-Oxoadipate  (cytosol)
   Genes: DOLE_RS17295

glycerol-3-phosphate to cytochrome bo oxidase electron transfer
1. sn-glycerol 3-phosphate:ubiquinone-8 oxidoreductase, EC 1.1.5.3, 1.1.99.5
   Glycerol-3-phosphate + Ubiquinone-8 → Glycerone-phosphate + Ubiquinol-8  (cytosol)
   Genes: DOLE_RS05250 and DOLE_RS05245
2. anaerobic glycerol-3-phosphate dehydrogenase, EC 1.1.5.3, 1.1.99.5
   Glycerol-3-phosphate + 2-Demethylmenaquinone 8 → Glycerone-phosphate + 2-Demethylmenaquinol 8  (cytosol)
   Genes: DOLE_RS05250 and DOLE_RS05245

superpathway of (Kdo)2-lipid A biosynthesis
1. D-arabinose-5-phosphate aldose-ketose-isomerase, EC 5.3.1.13
   D-Arabinose5-phosphate ⇌ D-Ribulose5-phosphate  (cytosol)
   Genes: DOLE_RS10845

Cysteine Metabolism
1. O3-acetyl-L-serine:thiosulfate 2-amino-2-carboxyethyltransferase (reducing, L-cysteine-forming), EC 2.5.1.47, 2.5.1.49
   H2S2O3 + O-Acetyl-L-serine + trdrd → Acetate + H+ + Sulfite + L-Cysteine + trdox  (cytosol)
   Genes: DOLE_RS05970

Nitrogen metabolism
1. ammonium-hydroxide:NADP+ oxidoreductase, EC 1.6.6.-, 1.7.1.15, 1.7.1.4
   3 NADH + 5 H+ + Nitrite → 2 H2O + 3 NAD + NH3  (cytosol)
   Genes: DOLE_RS15810
2. Nitrite reductase (NAD(P)H), EC 1.7.1.4
   3 NADPH + 5 H+ + Nitrite → 2 H2O + 3 NADP + NH3  (cytosol)
   Genes: DOLE_RS15810

Transport, Vacuolar
1. H2Ot5
   H2O [cytosol] → H2O [extracellular space]

Inositol phosphate metabolism
1. 1D-myo-Inositol 1-phosphate phosphohydrolase, EC 3.1.3.25
   H2O + Inositol 1-phosphate → Phosphate + L-Inositol  (cytosol)
   Genes: DOLE_RS00020
2. 1D-myo-Inositol 4-phosphate phosphohydrolase, EC 3.1.3.25
   H2O + Inositol 4-phosphate → Phosphate + L-Inositol  (cytosol)
   Genes: DOLE_RS00020

Purine and Pyrimidine Biosynthesis
1. dihydroorotic acid (menaquinone-8), EC 1.3.3.1
   S-Dihydroorotate + Menaquinone 8 → Orotate + Menaquinol 8  (cytosol)
   Genes: DOLE_RS03220 and DOLE_RS07690

Sulfur metabolism
1. AMP,sulfite:acceptor oxidoreductase (adenosine-5'-phosphosulfate-forming), EC 1.8.99.2
   APS + FADH2 → FAD + AMP + 2 H+ + Sulfite  (cytosol)
   Genes: DOLE_RS05130 and DOLE_RS05125

superpathway of phospholipid biosynthesis I (bacteria)
1. acyl-CoA:sn-glycerol-3-phosphate 1-O-acyltransferase, EC 2.3.1.15
   Glycerol-3-phosphate + strcoa → CoA + 1-octadecanoyl-sn-glycerol 3-phosphate  (cytosol)
   Genes: DOLE_RS10210 or DOLE_RS01935

Peptidoglycan Metabolism
1. Undecaprenyl-diphospho-N-acetylmuramoyl-(N-acetylglucosamine)-, EC 6.3.1.2
   ATP + NH3 + Undecaprenyl-diphospho-N-acetylmuramoyl-(N-acetylglucosamine)-L-alanyl-D-glutamyl-L-lysyl-D-alanyl-D-alanine → ADP + Phosphate + H+ + Undecaprenyl-diphospho-N-acetylmuramoyl-(N-acetylglucosamine)-L-alanyl-D-glutaminyl-L-lysyl-D-alanyl-D-alanine  (cytosol)
   Genes: DOLE_RS11685

Aminobenzoate degradation
1. Acylamide aminohydrolase, EC 3.5.1.4
   H2O + Benzamide → NH3 + Benzoate  (cytosol)
   Genes: DOLE_RS09780 and DOLE_RS02345
2. 4-Nitrophenyl phosphate phosphohydrolase, EC 3.1.3.1, 3.1.3.2, 3.1.3.41
   H2O + 4-Nitrophenyl phosphate → Phosphate + PNP  (cytosol)
   Genes: DOLE_RS00220

Galactose metabolism
1. ATP:D-tagatose-6-phosphate 1-phosphotransferase, EC 2.7.1.11, 2.7.1.144, 2.7.1.56
   ATP + D-Tagatose 6-phosphate ⇌ ADP + H+ + D-Tagatose 1,6-biphosphate  (cytosol)
   Genes: DOLE_RS04430
2. UDPglucose 4-epimerase, EC 5.1.3.2
   UDP-glucose ⇌ UDP-galactose  (cytosol)
   Genes: DOLE_RS10070 and DOLE_RS02650 and DOLE_RS06655 and DOLE_RS02850 and DOLE_RS09500

Naphthalene degradation
1. rxn04712, EC 4.1.99.-
   Fumarate + 2-Methylnaphthalene → Naphthyl-2-methyl-succinic acid  (cytosol)
   Genes: DOLE_RS09925

superoxide radicals degradation
1. Superoxide:superoxide oxidoreductase, EC 1.15.1.1
   2 H+ + 2 O2- → O2 + H2O2  (cytosol)
   Genes: DOLE_RS13805

superpathway of chorismate metabolism
1. GTP 7,8-8,9-dihydrolase, EC 3.5.4.16
   H2O + GTP → Formate + H+ + 7,8-Dihydroneopterin 3'-triphosphate  (cytosol)
   Genes: DOLE_RS11435
2. 1,4-dihydroxy-2-naphthoate octaprenyltransferase, EC 2.5.1.74
   1-4-Dihydroxy-2-naphthoate + Farnesylfarnesylgeraniol → CO2 + PPi + 2-Demethylmenaquinol 8  (cytosol)

Citric Acid Cycle
1. fumarate reductase, EC 1.3.99.1
   Fumarate + Menaquinol 8 ⇌ Succinate + Menaquinone 8  (cytosol)
   Genes: DOLE_RS08000 or (DOLE_RS08000 and DOLE_RS08005)
2. fumarate reductase, EC 1.3.99.1
   Fumarate + 2-Demethylmenaquinol 8 ⇌ Succinate + 2-Demethylmenaquinone 8  (cytosol)
   Genes: DOLE_RS08000 or (DOLE_RS08000 and DOLE_RS08005)

rubber biosynthesis
1. Farnesyl diphosphate:Isopentenyl diphosphate farnesyl cistransferase, EC 2.5.1.-
   Isopentenyldiphosphate + Farnesyldiphosphate → PPi + H+ + trans,trans,cis-Geranylgeranyl diphosphate  (cytosol)
   Genes: DOLE_RS02415

Lipids
1. acyl-CoA dehydrogenase (hexadecanoyl-CoA)
   NADH + H+ + (2E)-Hexadecenoyl-CoA → NAD + Palmitoyl-CoA  (cytosol)
   Genes: DOLE_RS00210 and DOLE_RS01025 and DOLE_RS03215 and DOLE_RS07985 and DOLE_RS14935 and DOLE_RS14940 and DOLE_RS07980

Glutathione metabolism
1. L-cysteinylglycine dipeptidase, EC 3.4.11.1, 3.4.11.2, 3.4.11.23
   H2O + Cys-Gly ⇌ Glycine + L-Cysteine  (cytosol)
   Genes: DOLE_RS11295 or DOLE_RS08590
2. glutathione gamma-glutamylaminopeptidase, EC 2.3.2.2, 3.4.19.13
   L-Glutamate + Cys-Gly → H2O + GSH  (cytosol)

ATP biosynthesis
1. F(1)-ATPase, EC 3.6.3.14, 7.1.2.2
   ADP [cytosol] + Phosphate [cytosol] + 4 H+ [extracellular space] ⇌ H2O [cytosol] + ATP [cytosol] + 3 H+ [cytosol]
   Genes: DOLE_RS03060 and DOLE_RS03075 and DOLE_RS03230 and DOLE_RS03080 and DOLE_RS03070 and DOLE_RS04120 and DOLE_RS03065

adenosylcobalamin biosynthesis II (aerobic)
1. S-adenosyl-L-methionine:uroporphyrinogen-III C-methyltransferase, EC 2.1.1.107
   S-Adenosyl-L-methionine + UroporphyrinogenIII ⇌ S-Adenosyl-homocysteine + H+ + Precorrin 1  (cytosol)
   Genes: DOLE_RS15765
2. S-adenosyl-L-methionine:precorrin-1 C-methyltransferase, EC 2.1.1.107
   S-Adenosyl-L-methionine + Precorrin 1 ⇌ S-Adenosyl-homocysteine + Precorrin 2  (cytosol)
   Genes: DOLE_RS15765

D-Alanine metabolism
1. alanine racemase, EC 5.1.1.1
   L-Alanine ⇌ D-Alanine  (cytosol)
   Genes: DOLE_RS00285
2. D-AlanineD-Alanine ligase (ADP-forming), EC 6.3.2.4
   ATP + 2 D-Alanine → ADP + Phosphate + H+ + Ala-Ala  (cytosol)

Butanoate metabolism
1. Acetoacetate:CoA ligase (AMP-forming), EC 6.2.1.16
   ATP + CoA + Acetoacetate → PPi + AMP + H+ + Acetoacetyl-CoA  (cytosol)
   Genes: (DOLE_RS06390 and DOLE_RS08275) or (DOLE_RS06170 and DOLE_RS16450 and DOLE_RS01120 and DOLE_RS08585 and DOLE_RS01580 and DOLE_RS00820 and DOLE_RS15470 and DOLE_RS08250 and DOLE_RS01700 and DOLE_RS10885)

aerobic respiration I (cytochrome c)
1. dihydronicotinamide adenine dinucleotide-coenzyme Q reductase, EC 1.6.5.2, 1.6.5.3, 1.6.5.9
   NADH + H+ + Ubiquinone-8 → NAD + Ubiquinol-8  (cytosol)
   Genes: DOLE_RS00200 and DOLE_RS00575
2. fumarate reductase complex (i.e. FRD, involved in anaerobic respiration, repressed in aerobic respiration), EC 1.3.5.1, 1.3.99.1
   Succinate + Ubiquinone-8 ⇌ Fumarate + Ubiquinol-8  (cytosol)
   Genes: DOLE_RS08000 or (DOLE_RS08000 and DOLE_RS08005)

enterobacterial common antigen biosynthesis
1. UDP-N-acetyl-D-glucosamine:undecaprenyl-phosphate N-acetyl-D-glucosamine phosphotransferase, EC 2.7.8.33
   UDP-N-acetylglucosamine + Undecaprenylphosphate ⇌ UMP + Undecaprenyl diphospho N-acetyl-glucosamine  (cytosol)
   Genes: DOLE_RS06665

Selenocompound metabolism
1. ATP:selenide, water phosphotransferase, EC 2.7.9.3
   H2O + ATP + Selenide ⇌ Phosphate + AMP + 2 H+ + Selenophosphate  (cytosol)
   Genes: DOLE_RS16720

Transport, extracellular
1. phosphate transport in/out via three Na+ symporter, EC 2.A.58.-.-
   Phosphate [extracellular space] + 3 Na+ [extracellular space] ⇌ Phosphate [cytosol] + 3 Na+ [cytosol]
   Genes: DOLE_RS12215
2. calcium transport in/out via proton antiporter, EC 2.A.19.-.-
   Ca2+ [extracellular space] + H+ [cytosol] → Ca2+ [cytosol] + H+ [extracellular space]

pyruvate fermentation to hexanol (engineered)
1. trans-2-hexenoyl-CoA  reductase (NAD+), EC 1.3.1.44
   NADH + H+ + (2E)-Hexenoyl-CoA → NAD + Hexanoyl-CoA  (cytosol)
   Genes: DOLE_RS00210 and DOLE_RS01025 and DOLE_RS03215 and DOLE_RS07985 and DOLE_RS14935 and DOLE_RS14940 and DOLE_RS07980

Carbon fixation in photosynthetic organisms
1. D-Fructose 6-phosphate:D-glyceraldehyde-3-phosphate glycolaldehyde transferase, EC 2.2.1.1
   D-fructose-6-phosphate + Glyceraldehyde3-phosphate ⇌ D-Xylulose5-phosphate + D-Erythrose4-phosphate  (cytosol)
   Genes: DOLE_RS01850 or DOLE_RS05790 or DOLE_RS05795

long-chain fatty acid activation
1. acyl-coenzyme A ligase, EC 6.2.1.3
   ATP + CoA + ocdca → PPi + AMP + H+ + strcoa  (cytosol)
   Genes: DOLE_RS06170 and DOLE_RS16450 and DOLE_RS01120 and DOLE_RS08585 and DOLE_RS01580 and DOLE_RS00820 and DOLE_RS15470 and DOLE_RS08250 and DOLE_RS01700 and DOLE_RS10885
2. acyl-coenzyme A ligase, EC 6.2.1.3
   ATP + CoA + Myristic acid → PPi + AMP + H+ + Myristoyl-CoA  (cytosol)
   Genes: DOLE_RS06170 and DOLE_RS16450 and DOLE_RS01120 and DOLE_RS08585 and DOLE_RS01580 and DOLE_RS00820 and DOLE_RS15470 and DOLE_RS08250 and DOLE_RS01700 and DOLE_RS10885

Methionine and cysteine metabolism
1. O-Succinyl-L-homoserine succinate-lyase (adding cysteine), EC 2.5.1.48
   Succinate + H+ + Cystathionine ⇌ L-Cysteine + O-Succinyl-L-homoserine  (cytosol)
   Genes: DOLE_RS07200

L-valine degradation I
1. isobutyryl-CoA dehydrogenase, EC 1.3.8.-
   FADH2 + Methacrylyl-CoA → FAD + H+ + Isobutyryl-CoA  (cytosol)
   Genes: DOLE_RS15960 and DOLE_RS04810

Valine, leucine, and isoleucine metabolism
1. 3-Hydroxy-2-methylpropanoate:NAD+ oxidoreductase, EC 1.1.1.31
   NAD + 3-Hydroxyisobutyrate ⇌ NADH + H+ + 3-Oxo-2-methylpropanoate  (cytosol)
   Genes: DOLE_RS00775 and DOLE_RS15955 and DOLE_RS08640 and DOLE_RS04275
2. 3-isopropylmalate dehydrogenase
   NAD + 2-Isopropylmalate → NADH + CO2 + 4MOP  (cytosol)

Central Metabolism
1. 2-oxoglutarate synthase (rev), EC 1.2.7.3
   CO2 + H+ + Succinyl-CoA + Reducedferredoxin ⇌ CoA + 2-Oxoglutarate + Oxidizedferredoxin  (cytosol)
   Genes: DOLE_RS15545 or DOLE_RS15535 or (DOLE_RS15540 and DOLE_RS05470) or DOLE_RS15550

Carbon fixation pathways in prokaryotes
1. Succinate:(acceptor) oxidoreductase, EC 1.3.99.1
   Fumarate + FADH2 → FAD + Succinate + H+  (cytosol)
   Genes: DOLE_RS08000 and DOLE_RS08005

Channel-type facilitator
1. potassium transport out via proton antiport, EC 2.A.37.-.-
   H+ [extracellular space] + K+ [cytosol] ⇌ H+ [cytosol] + K+ [extracellular space]
   Genes: (DOLE_RS07025 and DOLE_RS16550) or (DOLE_RS00805 and DOLE_RS16360 and DOLE_RS16555)

Styrene degradation
1. AMID5, EC 3.5.1.4
   H2O + Acrylamide → NH3 + Acrylate  (cytosol)
   Genes: DOLE_RS09780 and DOLE_RS02345

Biosynthesis of siderophore group nonribosomal peptides
1. isochorismate pyruvate-lyase (salicylate-forming), EC 4.2.99.21
   Isochorismate → Pyruvate + SALC  (cytosol)
   Genes: DOLE_RS09925

Nucleotide Metabolism
1. adenylate kinase (Inorganic triphosphate)
   AMP + Triphosphate ⇌ ADP + PPi  (cytosol)
   Genes: DOLE_RS05875 and DOLE_RS02370

arsenic detoxification (mammals)
1. arsenite transporter via uniport
   Arsenite [cytosol] ⇌ Arsenite [extracellular space]
   Genes: DOLE_RS06865

superpathway of histidine, purine, and pyrimidine biosynthesis
1. (S)-dihydroorotate:quinone oxidoreductase, EC 1.3.3.1, 1.3.5.2
   S-Dihydroorotate + Ubiquinone-8 → Orotate + Ubiquinol-8  (cytosol)
   Genes: DOLE_RS03220 and DOLE_RS07690

Transport, Outer Membrane Porin
1. Potassium uptake, EC 1.A.1.-.-
   K+ [extracellular space] ⇌ K+ [cytosol]
   Genes: DOLE_RS15505 and DOLE_RS17655 and DOLE_RS00335 and DOLE_RS11800

Tryptophan metabolism
1. Indole-3-acetamide amidohydrolase, EC 3.5.1.4
   H2O + Indole-3-acetamide → NH3 + Indoleacetate  (cytosol)
   Genes: DOLE_RS09780 and DOLE_RS02345

sedoheptulose bisphosphate bypass
1. ATP:Sedoheptulose 7-phosphate 1-phosphotransferase, EC 2.7.1.11
   ATP + Sedoheptulose7-phosphate ⇌ ADP + H+ + Sedoheptulose 1,7-bisphosphate  (cytosol)
   Genes: DOLE_RS04430

Fatty acid activation
1. fatty-acid--CoA ligase (octadecenoate)
   ATP + CoA + octadecenoate ⇌ PPi + AMP + Octadecenoyl-CoA  (cytosol)
   Genes: DOLE_RS06170 and DOLE_RS16450 and DOLE_RS01120 and DOLE_RS08585 and DOLE_RS01580 and DOLE_RS00820 and DOLE_RS15470 and DOLE_RS08250 and DOLE_RS01700 and DOLE_RS10885

Toluene degradation
1. 4-Hydroxybenzaldehyde:NADP+ oxidoreductase, EC 1.2.1.7
   H2O + NADP + p-Hydroxybenzaldehyde → NADPH + 2 H+ + 4-Hydroxybenzoate  (cytosol)

Synthesis and degradation of ketone bodies
1. acetyl-CoA:acetoacetyl-CoA C-acetyltransferase (thioester-hydrolysing, carboxymethyl-forming), EC 2.3.3.10, 4.1.3.5
   H2O + Acetyl-CoA + Acetoacetyl-CoA → CoA + H+ + HMG-CoA  (cytosol)

Methionine Metabolism
1. L-Serine hydro-lyase (adding homocysteine), EC 4.2.1.22
   L-Serine + Homocysteine → H2O + Cystathionine  (cytosol)

Fatty acid synthesis
1. Fatty acid biosynthesis (n-C18:0)
   8 H2O + 16 NADP + 7 CO2 + 7 ACP + Octadecanoyl-ACP → 16 NADPH + 15 H+ + Acetoacetyl-ACP + 7 Malonyl-acyl-carrierprotein-  (cytosol)

Teichoic acid biosynthesis
1. trans-hexaprenyltranstransferase, EC 2.5.1.-, 2.5.1.30
   Isopentenyldiphosphate + all-trans-Hexaprenyl diphosphate → PPi + H+ + all-trans-Heptaprenyl diphosphate  (cytosol)

Lipid A-core biosynthesis (E. coli K-12)
1. heptosyltransferase I (LPS core synthesis), EC 2.4.-.-
   3 H+ + kdo2-lipid a + ADP-L-glycero-D-manno-heptose → ADP + heptosyl-kdo2-lipidA  (cytosol)
2. heptosyltransferase II (LPS core synthesis), EC 2.-.-.-
   ADP-L-glycero-D-manno-heptose + heptosyl-kdo2-lipidA → ADP + heptosyl-heptosyl-kdo2-lipidA  (cytosol)

L-lysine biosynthesis I
1. L-Aspartate-4-semialdehyde hydro-lyase (adding pyruvate and cyclizing), EC 4.2.1.52
   Pyruvate + L-Aspartate4-semialdehyde → 2 H2O + H+ + Dihydrodipicolinate  (cytosol)